One subsystem of Path2Models BMID000000142452, a genome-scale metabolic model of Paenibacillus mucilaginosus K02: 1 reaction and 7 genes.
The model assigns no subsystems; reactions are grouped by the KEGG pathway of their KEGG reaction, so a group may be only a fragment of its pathway. Arrows are two-way because the pipeline did not curate directions.

reaction | equation | compartment | EC | gene rule | PMID
beta-D-Glucosyl-2-coumarinate glucohydrolase | H2O + cis-beta-D-glucosyl-2-hydroxycinnamate ⇌ cis-2-coumarate + D-glucopyranose | intracellular | 3.2.1.21 | B2K_05365 or B2K_06930 or B2K_08650 or B2K_08665 or B2K_10975 or B2K_18385 or B2K_19070 | -

Genes: B2K_05365, B2K_06930, B2K_08650, B2K_08665, B2K_10975, B2K_18385, B2K_19070

Subsystem: Phenylpropanoid biosynthesis